nitrate reduction X (dissimilatory, periplasmic) in an organism or community that the file does not name
Subsystem of agita_genomic (mishakula-group/Dechloromonas_agitata_GSM), a genome-scale metabolic model of an organism or community that the file does not name. It holds 4 reactions and 3 genes.

reaction | equation | compartment | EC | gene rule | PMID
rxn06106_c0: Ubiquinol:ferricytochrome-c oxidoreductase | 2 Cytochrome c3+-c0 + QH2 -> 2 H+-c0 + 2 Cytochrome c2+-c0 + Q | cytosol | 7.1.1.8, 1.10.2.2 | NZ_KI912532_1_1839419_1840012 or NZ_KI912532_1_1840082_1841311 or NZ_KI912532_1_2366740_2366252 | -
rxn10044_c0: cytochrome-c reductase (menaquinol 7: 3 protons) | H+-c0 [cytosol] + 2 Cytochrome c3+-c0 [cytosol] + mql7 [cytosol] <-> 2 Cytochrome c2+-c0 [cytosol] + 3 H+-e0 [extracellular] + Menaquinone 7-c0 [cytosol] | several | 7.1.1.8, 1.10.2.2 | NZ_KI912532_1_1839419_1840012 or NZ_KI912532_1_1840082_1841311 or NZ_KI912532_1_2366740_2366252 | -
rxn12750_c0: ubiquinol---cytochrome-c reductase | 2 Cytochrome c3+-e0 [extracellular] + Ubiquinol-8-e0 [extracellular] -> 2 H+-c0 [cytosol] + 2 Cytochrome c2+-e0 [extracellular] + Ubiquinone-8-e0 [extracellular] | several | 7.1.1.8, 1.10.2.2 | NZ_KI912532_1_1839419_1840012 or NZ_KI912532_1_1840082_1841311 or NZ_KI912532_1_2366740_2366252 | -
rxn13689_c0: cytochrome-c reductase (ubiquinol8: 4 protons translocated) | 2 Cytochrome c3+-c0 [cytosol] + Ubiquinol-8-c0 [cytosol] -> 2 Cytochrome c2+-c0 [cytosol] + 2 H+-e0 [extracellular] + Ubiquinone-8-c0 [cytosol] | several | 7.1.1.8, 1.10.2.2 | NZ_KI912532_1_1839419_1840012 or NZ_KI912532_1_1840082_1841311 or NZ_KI912532_1_2366740_2366252 | -